Path2Models BMID000000140870: Ascorbate and aldarate metabolism
Organism: Yersinia pestis (strain D106004)
5 reactions and 7 genes.
The model assigns no subsystems; reactions are grouped by the KEGG pathway of their KEGG reaction, so a group may be only a fragment of its pathway. Arrows are two-way because the pipeline did not curate directions.

reaction | equation | compartment | EC | gene rule | PMID
MNXR165_i: ATP:3-dehydro-L-gulonate 6-phosphotransferase | H(+) + 3-dehydro-L-gulonate 6-phosphate + ADP ⇌ ATP + 3-dehydro-L-gulonate | intracellular | 2.7.1.53 | YPD4_2922 | -
MNXR4588_i: L-ribulose-5-phosphate 4-epimerase | D-xylulose 5-phosphate(2-) ⇌ L-ribulose 5-phosphate(2-) | intracellular | 5.1.3.4 | YPD4_1959 or YPD4_2915 | -
MNXR5347_i: L-ribulose-5-phosphate 3-epimerase | L-xylulose 5-phosphate(2-) ⇌ L-ribulose 5-phosphate(2-) | intracellular | 5.-.-.-, 5.1.3.1, 5.1.3.22 | YPD4_2921 | -
MNXR24865_i: UDP-glucose:NAD+ 6-oxidoreductase | H2O + UDP-D-glucose(2-) + 2 NAD(+) ⇌ 3 H(+) + 2 NADH(2-) + UDP-alpha-D-glucuronate(3-) | intracellular | 1.1.1.22 | YPD4_1912 | -
MNXR60472_i: R07671 | ascorbate + Protein N(pi)-phospho-L-histidine ⇌ Protein histidine + L-ascorbate-6-phosphate | intracellular | 2.7.1.69 | YPD4_2445 or YPD4_2508 | -